ATP-driven transport in an organism or community that the file does not name
Subsystem of Cup4G11_base (Unsaif/metabolic_modelling_advancements), a genome-scale metabolic model of an organism or community that the file does not name. It holds 3 reactions and 12 genes.
The model file names no subsystems; reactions are grouped by the subsystem or pathway that their identifiers have in BiGG, VMH, KEGG or MetaCyc, so a group may be only a fragment of its pathway.

reaction | equation | compartment | EC | gene rule | PMID
L-arginine transport via ABC system | ATP [cytosol] + H2O [cytosol] + L-Arginine [extracellular space] => ADP [cytosol] + L-Arginine [cytosol] + H+ [cytosol] + Phosphate [cytosol] | several | 3.6.3.21 | (WP_043345394.1 and WP_043355814.1 and WP_063778419.1) or (WP_043355246.1 and WP_043355248.1 and WP_043355249.1 and WP_082055151.1) | -
L-lysine transport via ABC system | ATP [cytosol] + H2O [cytosol] + L-Lysine [extracellular space] => ADP [cytosol] + H+ [cytosol] + L-Lysine [cytosol] + Phosphate [cytosol] | several | 3.6.3.21 | WP_043355246.1 and WP_043355248.1 and WP_043355249.1 and WP_082055151.1 | -
L-threonine transport via ABC system | ATP [cytosol] + H2O [cytosol] + L-Threonine [extracellular space] => ADP [cytosol] + H+ [cytosol] + Phosphate [cytosol] + L-Threonine [cytosol] | several | - | WP_043348012.1 and WP_043348014.1 and WP_043348016.1 and WP_043348021.1 and WP_043348023.1 | -

Genes: WP_043345394.1, WP_043355814.1, WP_063778419.1, WP_043355246.1, WP_043355248.1, WP_043355249.1, WP_082055151.1, WP_043348012.1, WP_043348014.1, WP_043348016.1, WP_043348021.1, WP_043348023.1